One subsystem of Fischerella-sp-NIES-3754 (paromita98/RECONSTRUCTION-OF-GENOME-SCALE-METABOLIC-MODEL), a genome-scale metabolic model of an organism or community that the file does not name: 5 reactions and 2 genes.

1. ATP:sulfate adenylyltransferase, EC 2.7.7.4
   ATP + Sulfate <=> PPi + APS  (cytosol)
   Genes: NZ_AP017305_1_4922326_4921208
   KEGG R00529; MetaNetX MNXR104240

2. AMP,sulfite:thioredoxin-disulfide oxidoreductase(adenosine-5'-phosphosulfate-forming), EC 1.8.4.10
   APS + trdrd => H+ + AMP + Sulfite + trdox  (cytosol)
   KEGG R07176; MetaNetX MNXR95901

3. hydrogen-sulfide:NADP+ oxidoreductase, EC 1.8.1.2
   3 H+ + 3 NADPH + Sulfite => 3 H2O + 3 NADP + H2S  (cytosol)
   Genes: NZ_AP017305_1_4868583_4870262
   KEGG R00858; MetaNetX MNXR104650

4. Hydrogen selenide:NADP+ oxidoreductase, EC 1.8.1.2
   3 H2O + 4 NADP + Selenide <=> 2 H+ + 4 NADPH + Selenite  (cytosol)
   Genes: NZ_AP017305_1_4868583_4870262

5. ATP:selenate adenylyltransferase, EC 2.7.7.4
   ATP + Selenate => PPi + H+ + Adenylylselenate  (cytosol)
   Genes: NZ_AP017305_1_4922326_4921208
   KEGG R04929; MetaNetX MNXR109227

Genes: NZ_AP017305_1_4922326_4921208, NZ_AP017305_1_4868583_4870262

Subsystem: assimilatory sulfate reduction III